# Glutathione metabolism - Escherichia coli P12b
KEGG pathway elp00480
Organism: Escherichia coli P12b (Prokaryotes > Bacteria > Enterobacteria > Escherichia)
Genes are placed on KEGG's reference pathway by orthology. The organism may not use every step.
Class: Metabolism > Metabolism of other amino acids

Glutathione biosynthesis, glutamate => glutathione (module M00118, complete in this genome):
1) L-Glutamate => gamma-L-Glutamyl-L-cysteine. ATP + L-Glutamate + L-Cysteine <=> ADP + Orthophosphate + gamma-L-Glutamyl-L-cysteine (R00894, EC 6.3.2.2). Catalysed by glutamate---cysteine ligase: gshA (P12B_c2795); glutamate---cysteine ligase / carboxylate-amine ligase: ybdK (P12B_c0564).
2) gamma-L-Glutamyl-L-cysteine => Glutathione. ATP + gamma-L-Glutamyl-L-cysteine + Glycine <=> ADP + Orthophosphate + Glutathione (R00497, EC 6.3.2.3). Catalysed by glutathione synthase: gshB (P12B_c3036).

Further reactions:
  5-Oxoproline => L-Glutamate. ATP + 5-Oxoproline + 2 H2O <=> ADP + Orthophosphate + L-Glutamate (R00251, EC 3.5.2.9). Catalysed by 5-oxoprolinase (ATP-hydrolysing) subunit B: ybgJ (P12B_c0681); 5-oxoprolinase (ATP-hydrolysing) subunit C: ybgK (P12B_c0682).
  NADPH + Glutathione disulfide => NADP+ + Glutathione. 2 Glutathione + NADP+ <=> Glutathione disulfide + NADPH + H+ (R00115, EC 1.8.1.7). Catalysed by glutathione reductase (NADPH): P12B_c3630.
  Glutathione => Glutathione disulfide. Hydrogen peroxide + 2 Glutathione <=> Glutathione disulfide + 2 H2O (R00274, EC 1.11.1.9). Catalysed by glutathione peroxidase: btuE (P12B_c1373).
  Glutathione => Cys-Gly + L-Glutamate. Glutathione + H2O <=> Cys-Gly + L-Glutamate (R00494, EC 3.4.19.13). Catalysed by gamma-glutamyltranspeptidase / glutathione hydrolase: P12B_c3545.
  Cys-Gly => Glycine + L-Cysteine. Cys-Gly + H2O <=> L-Cysteine + Glycine (R00899, EC 3.4.11.1, 3.4.11.2, 3.4.11.23, 3.4.13.-). Catalysed by leucyl aminopeptidase: pepA (P12B_c4367); aminopeptidase N: pepN (P12B_c0919); dipeptidase D: pepD (P12B_c0265); PepB aminopeptidase: pepB (P12B_c2623).
  Glutathione + L-Amino acid => (5-L-Glutamyl)-L-amino acid + Cys-Gly. Glutathione + L-Amino acid <=> Cys-Gly + (5-L-Glutamyl)-L-amino acid (R01262, EC 2.3.2.2). Catalysed by gamma-glutamyltranspeptidase / glutathione hydrolase: P12B_c3545.
  Spermidine + Glutathione => Glutathionylspermidine. ATP + Glutathione + Spermidine <=> ADP + Orthophosphate + Glutathionylspermidine (R01917, EC 6.3.1.8). Catalysed by glutathionylspermidine amidase/synthetase: P12B_c3091.
  Glutathionylspermidine => Spermidine + Glutathione. Glutathionylspermidine + H2O <=> Glutathione + Spermidine (R01918, EC 3.5.1.78). Catalysed by glutathionylspermidine amidase/synthetase: P12B_c3091.
  RX + Glutathione => R-S-Glutathione. RX + Glutathione <=> Halide + R-S-Glutathione (R03522, EC 2.5.1.18). Catalysed by glutathione S-transferase: P12B_c1446, P12B_c0823, P12B_c2394.
  R-S-Glutathione => R-S-Cysteinylglycine + L-Glutamate. R-S-Glutathione + H2O <=> R-S-Cysteinylglycine + L-Glutamate (R03916, EC 2.3.2.2). Catalysed by gamma-glutamyltranspeptidase / glutathione hydrolase: P12B_c3545.
  R-S-Cysteinylglycine => S-Substituted L-cysteine + Glycine. R-S-Cysteinylglycine + H2O <=> S-Substituted L-cysteine + Glycine (R04951, EC 3.4.11.1, 3.4.11.2, 3.4.11.23, 3.4.13.-). Catalysed by leucyl aminopeptidase: pepA; aminopeptidase N: pepN; dipeptidase D: pepD; PepB aminopeptidase: pepB.
  Glutathione <=> Cys-Gly + 5-Oxoproline (R11861, EC 4.3.2.7). Catalysed by glutathione-specific gamma-glutamylcyclotransferase: chaC (P12B_c1917).
  NADP+ => NADPH. Isocitrate + NADP+ <=> 2-Oxoglutarate + CO2 + NADPH + H+ (R00267, EC 1.1.1.42). Catalysed by isocitrate dehydrogenase: icdA (P12B_c1970).
  NADP+ => NADPH. 6-Phospho-D-gluconate + NADP+ <=> D-Ribulose 5-phosphate + CO2 + NADPH + H+ (R01528, EC 1.1.1.44). Catalysed by 6-phosphogluconate dehydrogenase: P12B_c2133.
  NADP+ => NADPH. beta-D-Glucose 6-phosphate + NADP+ <=> D-Glucono-1,5-lactone 6-phosphate + NADPH + H+ (R02736, EC 1.1.1.363, 1.1.1.49). Catalysed by glucose-6-phosphate 1-dehydrogenase: P12B_c1233.
  L-Ornithine => Putrescine. L-Ornithine <=> Putrescine + CO2 (R00670, EC 4.1.1.17). Catalysed by ornithine decarboxylase: speF (P12B_c0664), speC (P12B_c3054).
  Putrescine => Spermidine. S-Adenosylmethioninamine + Putrescine <=> 5'-Methylthioadenosine + Spermidine (R01920, EC 2.5.1.16). Catalysed by spermidine synthase: speE (P12B_c0110).
  Cadaverine => Aminopropylcadaverine. S-Adenosylmethioninamine + Cadaverine <=> 5'-Methylthioadenosine + Aminopropylcadaverine (R08359, EC 2.5.1.16). Catalysed by spermidine synthase: speE.

Modules complete in this genome:
  Glutathione biosynthesis, glutamate => glutathione (M00118)
